A KEGG organism pathway
Organism: Paenibacillus sp. S02 (Prokaryotes > Bacteria > Bacilli > Paenibacillus)
Derived from the reference map by orthology, which does not show that the pathway is active here.
Only part of this genome's gene assignments is listed here.

Reaction sequence 1
Step 1: alpha-D-Glucose => alpha-D-Glucose 6-phosphate. ATP + alpha-D-Glucose <=> ADP + alpha-D-Glucose 6-phosphate (R01786, EC 2.7.1.2). Catalysed by glucokinase: glcK_1 (KAI36_00183), glcK_2 (KAI36_00355), glcK_3 (KAI36_01912).
Step 2: alpha-D-Glucose 6-phosphate <=> D-Fructose 6-phosphate (R13199, EC 5.3.1.9). Catalysed by glucose-6-phosphate isomerase: pgi (KAI36_01369).
Step 3: D-Fructose 6-phosphate => D-Fructose 1,6-bisphosphate. ATP + D-Fructose 6-phosphate <=> ADP + D-Fructose 1,6-bisphosphate (R00756, EC 2.7.1.11). Catalysed by 6-phosphofructokinase 1: pfkA (KAI36_01826).
Step 4: D-Fructose 1,6-bisphosphate <=> Glycerone phosphate + D-Glyceraldehyde 3-phosphate (R01068, EC 4.1.2.13). Catalysed by fructose-bisphosphate aldolase, class II: fba (KAI36_00141).
Step 5: Glycerone phosphate <=> D-Glyceraldehyde 3-phosphate. D-Glyceraldehyde 3-phosphate <=> Glycerone phosphate (R01015, EC 5.3.1.1). Catalysed by triosephosphate isomerase (TIM): tpiA (KAI36_00195).
Step 6: D-Glyceraldehyde 3-phosphate <=> 3-Phospho-D-glyceroyl phosphate. D-Glyceraldehyde 3-phosphate + Orthophosphate + NAD+ <=> 3-Phospho-D-glyceroyl phosphate + NADH + H+ (R01061, EC 1.2.1.12). Catalysed by glyceraldehyde 3-phosphate dehydrogenase (phosphorylating): gap (KAI36_00193).
Step 7: 3-Phospho-D-glyceroyl phosphate <=> 3-Phospho-D-glycerate. ATP + 3-Phospho-D-glycerate <=> ADP + 3-Phospho-D-glyceroyl phosphate (R01512, EC 2.7.2.3). Catalysed by phosphoglycerate kinase: pgk (KAI36_00194).
Step 8: 3-Phospho-D-glycerate <=> 2-Phospho-D-glycerate. 2-Phospho-D-glycerate <=> 3-Phospho-D-glycerate (R01518, EC 5.4.2.12). Catalysed by 2,3-bisphosphoglycerate-independent phosphoglycerate mutase: gpmI (KAI36_00196).
Step 9: 2-Phospho-D-glycerate <=> Phosphoenolpyruvate. 2-Phospho-D-glycerate <=> Phosphoenolpyruvate + H2O (R00658, EC 4.2.1.11). Catalysed by enolase 1/2/3: eno (KAI36_00197).
Step 10: Phosphoenolpyruvate => Pyruvate. ATP + Pyruvate <=> ADP + Phosphoenolpyruvate (R00200, EC 2.7.1.40). Catalysed by pyruvate kinase: pyk_1 (KAI36_00295), pyk_2 (KAI36_01687).

Further reactions
D-Fructose 1,6-bisphosphate => D-Fructose 6-phosphate. D-Fructose 1,6-bisphosphate + H2O <=> D-Fructose 6-phosphate + Orthophosphate (R00762, EC 3.1.3.11). Catalysed by fructose-1,6-bisphosphatase II: glpX (KAI36_02325).
Pyruvate <=> Acetyl-CoA. 2 Reduced ferredoxin + Acetyl-CoA + CO2 + 2 H+ <=> 2 Oxidized ferredoxin + Pyruvate + CoA (R01196, EC 1.2.7.1). Catalysed by pyruvate ferredoxin oxidoreductase gamma subunit: ndhI (KAI36_03147).
Pyruvate + Thiamin diphosphate => 2-(alpha-Hydroxyethyl)thiamine diphosphate. Pyruvate + Thiamin diphosphate <=> 2-(alpha-Hydroxyethyl)thiamine diphosphate + CO2 (R00014, EC 1.2.4.1). Catalysed by pyruvate dehydrogenase E1 component subunit alpha: pdhA (KAI36_02888); pyruvate dehydrogenase E1 component subunit beta: pdhB (KAI36_02887).
2-(alpha-Hydroxyethyl)thiamine diphosphate + Enzyme N6-(lipoyl)lysine <=> [Dihydrolipoyllysine-residue acetyltransferase] S-acetyldihydrolipoyllysine + Thiamin diphosphate (R03270, EC 1.2.4.1). Catalysed by pyruvate dehydrogenase E1 component subunit alpha: pdhA; pyruvate dehydrogenase E1 component subunit beta: pdhB.
Enzyme N6-(dihydrolipoyl)lysine <=> Enzyme N6-(lipoyl)lysine. Enzyme N6-(dihydrolipoyl)lysine + NAD+ <=> Enzyme N6-(lipoyl)lysine + NADH + H+ (R07618, EC 1.8.1.4). Catalysed by dihydrolipoyl dehydrogenase: pdhD_1 (KAI36_01730), pdhD_2 (KAI36_02885), lpd (KAI36_03174).
alpha-D-Glucose <=> beta-D-Glucose (R01602, EC 5.1.3.3). Catalysed by aldose 1-epimerase: galM_1 (KAI36_02783), galM_2 (KAI36_04366).
beta-D-Glucose => beta-D-Glucose 6-phosphate. ATP + beta-D-Glucose <=> ADP + beta-D-Glucose 6-phosphate (R01600, EC 2.7.1.2). Catalysed by glucokinase: glcK_1, glcK_2, glcK_3.
alpha-D-Glucose 6-phosphate <=> beta-D-Glucose 6-phosphate (R02739, EC 5.3.1.9). Catalysed by glucose-6-phosphate isomerase: pgi.
alpha-D-Glucose 6-phosphate <=> beta-D-Fructose 6-phosphate (R02740, EC 5.3.1.9). Catalysed by glucose-6-phosphate isomerase: pgi.
Pyruvate <=> Phosphoenolpyruvate. ATP + Pyruvate + Orthophosphate <=> AMP + Phosphoenolpyruvate + Diphosphate (R00206, EC 2.7.9.1). Catalysed by pyruvate, orthophosphate dikinase: ppdK (KAI36_00277).
Acetate => Acetyl-CoA. ATP + Acetate + CoA <=> AMP + Diphosphate + Acetyl-CoA (R00235, EC 6.2.1.1). Catalysed by acetyl-CoA synthetase: acsA_1 (KAI36_02457), acsA_2 (KAI36_03299).
Acetaldehyde <=> Acetate. Acetaldehyde + NAD+ + H2O <=> Acetate + NADH + H+ (R00710, EC 1.2.1.3). Catalysed by aldehyde dehydrogenase (NAD+): betB (KAI36_00079).
(S)-Lactate <=> Pyruvate. (S)-Lactate + NAD+ <=> Pyruvate + NADH + H+ (R00703, EC 1.1.1.27). Catalysed by L-lactate dehydrogenase: ldh_1 (KAI36_00462), ldh_2 (KAI36_02798).
Ethanol <=> Acetaldehyde. Ethanol + NADP+ <=> Acetaldehyde + NADPH + H+ (R00746, EC 1.1.1.2). Catalysed by alcohol dehydrogenase (NADP+): adhA_2 (KAI36_02701).
Ethanol <=> Acetaldehyde. Ethanol + NAD+ <=> Acetaldehyde + NADH + H+ (R00754, EC 1.1.1.1). Catalysed by acetaldehyde dehydrogenase / alcohol dehydrogenase: adhE (KAI36_03226).
D-Glucose 1-phosphate <=> alpha-D-Glucose 6-phosphate (R00959, EC 5.4.2.2). Catalysed by phosphoglucomutase: pgcA (KAI36_04906).
D-Glucose => alpha-D-Glucose 6-phosphate. Protein N(pi)-phospho-L-histidine + D-Glucose <=> Protein histidine + alpha-D-Glucose 6-phosphate (R02738, EC 2.7.1.199). Catalysed by glucose PTS system EIICBA or EIICB component: gamP (KAI36_03307), ptsG_2 (KAI36_03990).
Salicin 6-phosphate => beta-D-Glucose 6-phosphate. Salicin 6-phosphate + H2O <=> Salicyl alcohol + beta-D-Glucose 6-phosphate (R05134, EC 3.2.1.86). Catalysed by 6-phospho-beta-glucosidase: licH (KAI36_04170); 6-phospho-beta-glucosidase: bglC_1 (KAI36_01745), bglH_1 (KAI36_02305), bglH_2 (KAI36_02310), bglH_3 (KAI36_02380), bglH_4 (KAI36_02472), bglH_5 (KAI36_02548), bglH_6 (KAI36_02568), bglH_8 (KAI36_02935), bglC_2 (KAI36_03350), bglH_9 (KAI36_03795), bglH_10 (KAI36_04147), gmuD_1 (KAI36_04245), bglH_11 (KAI36_04395), bglH_12 (KAI36_04542), gmuD_2 (KAI36_05216).
Arbutin 6-phosphate => beta-D-Glucose 6-phosphate. Arbutin 6-phosphate + H2O <=> Hydroquinone + beta-D-Glucose 6-phosphate (R05133, EC 3.2.1.86). Catalysed by 6-phospho-beta-glucosidase: licH; 6-phospho-beta-glucosidase: bglC_1, bglH_1, bglH_2, bglH_3, bglH_4, bglH_5, bglH_6, bglH_8, bglC_2, bglH_9, bglH_10, gmuD_1, bglH_11, bglH_12, gmuD_2.

The pathway described above: Glycolysis / Gluconeogenesis - Paenibacillus sp. S02
KEGG pathway pasz00010
Class: Metabolism > Carbohydrate metabolism

Modules complete in this genome
Glycolysis, core module involving three-carbon compounds (M00002)
Glycolysis (Embden-Meyerhof pathway), glucose => pyruvate (M00001)
